Folate biosynthesis in Bacteroides faecis
Subsystem of 674529.0 (lanl/friendlyNets), a genome-scale metabolic model of Bacteroides faecis. It holds 14 reactions and 13 genes.
The model file names no subsystems; reactions are grouped by the subsystem or pathway that their identifiers have in BiGG, VMH, KEGG or MetaCyc, so a group may be only a fragment of its pathway.

1. chorismate:L-glutamine aminotransferase, EC 2.6.1.85
   L-Glutamine + Chorismate <=> L-Glutamate + ADC  (cytosol)
   Genes: K6V30_RS15810 or WP_022300755.1

2. 7,8-dihydropteroate:L-glutamate ligase (ADP-forming), EC 6.3.2.12, 6.3.2.17
   ATP + L-Glutamate + Dihydropteroate => ADP + Phosphate + H+ + Dihydrofolate  (cytosol)
   Genes: K6V30_RS19845 and K6V30_RS19845

3. Tetrahydrofolate:L-glutamate gamma-ligase (ADP-forming), EC 6.3.2.17
   ATP + L-Glutamate + Tetrahydrofolate => THF-L-glutamate + ADP + Phosphate + H+  (cytosol)
   Genes: K6V30_RS19845

4. 4-amino-4-deoxychorismate pyruvate-lyase, EC 4.1.3.38
   ADC => Pyruvate + H+ + ABEE  (cytosol)
   Genes: WP_022301500.1

5. 2-amino-4-hydroxy-6-hydroxymethyl-7,8-dihydropteridine-diphosphate:4-aminobenzoate 2-amino-4-hydroxydihydropteridine-6-methenyltransferase, EC 2.5.1.15
   ABEE + 2-Amino-4-hydroxy-6-hydroxymethyl-7-8-dihydropteridinediphosphate => PPi + H+ + Dihydropteroate  (cytosol)
   Genes: folP or folK or K6V30_RS15750

6. 2-amino-4-hydroxy-6-hydroxymethyl-7,8-dihydropteridine:4-aminobenzoate 2-amino-4-hydroxydihydropteridine-6-methenyltransferase, EC 2.5.1.15
   ABEE + 6-hydroxymethyl dihydropterin <=> H2O + Dihydropteroate  (cytosol)
   Genes: folP or folK or K6V30_RS15750

7. GTP 8,9-hydrolase, EC 3.5.4.16
   H2O + GTP => Formamidopyrimidine nucleoside triphosphate  (cytosol)
   Genes: folE

8. formamidopyrimidine nucleoside triphosphate amidohydrolase, EC 3.5.4.16
   Formamidopyrimidine nucleoside triphosphate + H2O <=> 2,5-Diaminopyrimidine nucleoside triphosphate + Formate + H+  (cytosol)
   Genes: folE

9. 2,5-Diaminopyrimidine nucleoside triphosphate mutase, EC 3.5.4.16
   2,5-Diaminopyrimidine nucleoside triphosphate <=> 2,5-Diamino-6-(5'-triphosphoryl-3',4'-trihydroxy-2'-oxopentyl)- amino-4-oxopyrimidine  (cytosol)
   Genes: folE

10. 2-Amino-4-hydroxy-6-(erythro-1,2,3-trihydroxypropyl) dihydropteridine triphosphate hydrolase, EC 3.5.4.16
   2,5-Diamino-6-(5'-triphosphoryl-3',4'-trihydroxy-2'-oxopentyl)- amino-4-oxopyrimidine => 7,8-Dihydroneopterin 3'-triphosphate + H2O  (cytosol)
   Genes: folE or K6V30_RS16225

11. 2-Amino-4-hydroxy-6-(erythro-1,2,3-trihydroxypropyl) dihydropteridine triphosphate phosphohydrolase (alkaline optimum), EC 3.1.3.1
   3 H2O + 7,8-Dihydroneopterin 3'-triphosphate => 3 Phosphate + 3 H+ + Dihydroneopterin  (cytosol)
   Genes: WP_109115076.1 or WP_010536957.1

12. 2-amino-4-hydroxy-6-(D-erythro-1,2,3-trihydroxypropyl)-7,8-dihydropteridine glycolaldehyde-lyase, EC 4.1.2.25
   Dihydroneopterin <=> Glycolaldehyde + 6-hydroxymethyl dihydropterin  (cytosol)
   Genes: WP_109115280.1

13. ATP:2-amino-4-hydroxy-6-hydroxymethyl-7,8-dihydropteridine 6'-pyrophosphotransferase, EC 2.7.6.3
   ATP + 6-hydroxymethyl dihydropterin => AMP + H+ + 2-Amino-4-hydroxy-6-hydroxymethyl-7-8-dihydropteridinediphosphate  (cytosol)
   Genes: folK or K6V30_RS15750

14. 7-aminomethyl-7-carbaguanine:NADP+ oxidoreductase, EC 1.7.1.13
   Base Q + 2 NADP <=> 7-Cyano-7-deazaguanine + 2 NADPH + 3 H+  (cytosol)
   Genes: queF

Genes: folP, folK, K6V30_RS15750, WP_109115280.1, folE, K6V30_RS16225, WP_109115076.1, WP_010536957.1, WP_022301500.1, K6V30_RS15810, WP_022300755.1, K6V30_RS19845, queF